One subsystem of humanGEM (SysBioChalmers/EnzymeConstrained_humanModels), a genome-scale metabolic model of Homo sapiens: 31 reactions and 29 genes.

reaction | equation | compartment | EC | gene rule | PMID
HMR_8378 | dolichyl-phosphate + O-D-mannosylprotein ⇌ [protein]-L-serine + dolichyl-phosphate-D-mannose | cytosol | 2.4.1.109 | POMT2 or POMT1 | -
HMR_8379 | PI pool + UDP-N-acetylglucosamine → H+ + N-acetyl-D-glucosaminylphosphatidylinositol + UDP | cytosol | 2.4.1.198 | (PIGQ and PIGH and PIGC and PIGA) or HERC3 or PYURF or PIGP or PIGY | -
HMR_8380 | H2O + N-acetyl-D-glucosaminylphosphatidylinositol → 6-(alpha-D-glucosaminyl)-1-phosphatidyl-1D-myo-inositol + acetate | cytosol | 3.5.1.89 | PIGL | -
HMR_8381 | 6-(alpha-D-glucosaminyl)-1-phosphatidyl-1D-myo-inositol + palmitoyl-CoA → CoA + glucosaminyl-acylphosphatidylinositol | cytosol | 2.3.-.- | ENSG00000275600 or PIGW | -
HMR_7185 | PI pool + UDP-N-acetylglucosamine → H+ + N-acetyl-D-glucosaminylphosphatidylinositol + UDP | endoplasmic reticulum | 2.4.1.198 | (PIGQ and PIGH and PIGC and PIGA) or HERC3 or PYURF or PIGP or PIGY | -
HMR_7186 | H2O + N-acetyl-D-glucosaminylphosphatidylinositol → 6-(alpha-D-glucosaminyl)-1-phosphatidyl-1D-myo-inositol + acetate | endoplasmic reticulum | 3.5.1.89 | PIGL | -
HMR_7188 | 6-(alpha-D-glucosaminyl)-1-phosphatidyl-1D-myo-inositol + H2O → 6-(alpha-D-glucosaminyl)-1D-myo-inositol + 2 H+ + phosphatidate-LD-TAG pool | endoplasmic reticulum | 3.1.4.50 | GPLD1 | -
HMR_7187 | 6-(alpha-D-glucosaminyl)-1-phosphatidyl-1D-myo-inositol + palmitoyl-CoA → CoA + glucosaminyl-acylphosphatidylinositol | endoplasmic reticulum | 2.3.-.- | ENSG00000275600 or PIGW | -
HMR_8383 | dolichyl-phosphate-D-mannose + glucosaminyl-acylphosphatidylinositol → dolichyl-phosphate + mgacpail heparan sulfate | endoplasmic reticulum | 2.4.1.- | PIGM and PIGX | -
HMR_8384 | dolichyl-phosphate-D-mannose + mgacpail heparan sulfate → dolichyl-phosphate + m2gacpail heparan sulfate | endoplasmic reticulum | 2.4.1.- | PIGV | -
HMR_8385 | dolichyl-phosphate-D-mannose + m2gacpail heparan sulfate → dolichyl-phosphate + m3gacpail heparan sulfate | endoplasmic reticulum | 2.4.1.- | PIGB | -
HMR_8393 | m3gacpail heparan sulfate + PE-LD pool → 1,2-diacylglycerol-LD-PE pool + em3gacpail heparan sulfate | endoplasmic reticulum | - | PIGF or PIGO or PIGG | -
HMR 8395 | em3gacpail heparan sulfate + PE-LD pool → 1,2-diacylglycerol-LD-PE pool + emem2gacpail heparan sulfate | endoplasmic reticulum | - | PIGF or PIGG | -
HMR 8399 | emem2gacpail heparan sulfate + PE-LD pool → 1,2-diacylglycerol-LD-PE pool + gpi heparan sulfate | endoplasmic reticulum | 2.7.-.- | PIGN | -
HMR_8404 | glycophosphatidylinositol-(GPI)-anchored-protein-precursor + gpi heparan sulfate → gpi_prot heparan sulfate + gpi_sig | endoplasmic reticulum | - | PIGS and PIGU and PIGT and PIGK and GPAA1 | -
HMR_8405 | gpi_prot heparan sulfate + H2O → dgpi_prot heparan sulfate + H+ + palmitate | endoplasmic reticulum | 3.1.-.- | PGAP1 | -
HMR 8397 | em3gacpail heparan sulfate + PE-LD pool → 1,2-diacylglycerol-LD-PE pool + em2emgacpail heparan sulfate | endoplasmic reticulum | 2.7.-.- | PIGN | -
HMR_8390 | dolichyl-phosphate-D-mannose + em2emgacpail heparan sulfate → dolichyl-phosphate + mem2emgacpail heparan sulfate | endoplasmic reticulum | 2.4.1.- | PIGZ | -
HMR_8407 | glycophosphatidylinositol-(GPI)-anchored-protein-precursor + mem2emgacpail heparan sulfate → gpi_sig + mem2emgacpail_prot heparan sulfate | endoplasmic reticulum | - | PIGS and PIGU and PIGT and PIGK and GPAA1 | -
HMR_8398 | em2emgacpail heparan sulfate + PE-LD pool → 1,2-diacylglycerol-LD-PE pool + gpi heparan sulfate | endoplasmic reticulum | - | PIGF or PIGG | -
HMR_8402 | em2emgacpail heparan sulfate + glycophosphatidylinositol-(GPI)-anchored-protein-precursor → em2emgacpail_prot heparan sulfate + gpi_sig | endoplasmic reticulum | - | PIGS and PIGU and PIGT and PIGK and GPAA1 | -
HMR_8403 | em2emgacpail_prot heparan sulfate + H2O → dem2emgacpail_prot heparan sulfate + H+ + palmitate | endoplasmic reticulum | 3.1.-.- | PGAP1 | -
HMR_8394 | m3gacpail heparan sulfate + PE-LD pool → 1,2-diacylglycerol-LD-PE pool + m2emgacpail heparan sulfate | endoplasmic reticulum | 2.7.-.- | PIGN | -
HMR_8389 | dolichyl-phosphate-D-mannose + m2emgacpail heparan sulfate → dolichyl-phosphate + m3emgacpail heparan sulfate | endoplasmic reticulum | 2.4.1.- | PIGZ | -
HMR_8401 | m3emgacpail heparan sulfate + PE-LD pool → 1,2-diacylglycerol-LD-PE pool + mem2emgacpail heparan sulfate | endoplasmic reticulum | - | PIGF or PIGO or PIGG | -
HMR_8396 | m2emgacpail heparan sulfate + PE-LD pool → 1,2-diacylglycerol-LD-PE pool + em2emgacpail heparan sulfate | endoplasmic reticulum | - | PIGF or PIGO or PIGG | -
HMR_8406 | glycophosphatidylinositol-(GPI)-anchored-protein-precursor + m3gacpail heparan sulfate → gpi_sig + m3gacpail_prot heparan sulfate | endoplasmic reticulum | - | PIGS and PIGU and PIGT and PIGK and GPAA1 | -
HMR_8392 | m2gacpail heparan sulfate + PE-LD pool → 1,2-diacylglycerol-LD-PE pool + memgacpail heparan sulfate | endoplasmic reticulum | 2.7.-.- | PIGN | -
HMR_8388 | dolichyl-phosphate-D-mannose + memgacpail heparan sulfate → dolichyl-phosphate + m2emgacpail heparan sulfate | endoplasmic reticulum | 2.4.1.- | PIGB | -
HMR_8391 | mgacpail heparan sulfate + PE-LD pool → 1,2-diacylglycerol-LD-PE pool + emgacpail heparan sulfate | endoplasmic reticulum | 2.7.-.- | PIGN | -
HMR_8387 | dolichyl-phosphate-D-mannose + emgacpail heparan sulfate → dolichyl-phosphate + memgacpail heparan sulfate | endoplasmic reticulum | 2.4.1.- | PIGV | -

Genes: GPLD1, POMT2, POMT1, PIGQ, PIGH, PIGC, PIGA, HERC3, PYURF, PIGP, PIGY, PIGL, ENSG00000275600, PIGW, PIGM, PIGX, PIGV, PIGB, PIGZ, PIGN, PIGF, PIGO, PIGG, PIGS, PIGU, PIGT, PIGK, GPAA1, PGAP1

Subsystem: Glycosylphosphatidylinositol (GPI)-anchor biosynthesis